One subsystem of 35814.53 (emmamglass/ProbioticsAndWomensHealth), a genome-scale metabolic model of Bordetella holmesii: 5 reactions and 6 genes.
The model file names no subsystems; reactions are grouped by the subsystem or pathway that their identifiers have in BiGG, VMH, KEGG or MetaCyc, so a group may be only a fragment of its pathway.
Gene identifiers with a prefix, such as asr:WL1483_2156, appear to be sequence matches in KEGG and can belong to other species.

- S-Adenosyl-L-methionine + Malonyl-CoA ⇌ Malonyl-CoA methyl ester + S-Adenosyl-homocysteine in the cytosol. S-Adenosyl-L-Methionine:Malonyl-Coa O-Methyltransferase (EC 2.1.1.197), encoded by asr:WL1483_2156 or bho:D560_1155 or hag:BB497_00765.
- BIOT + ATP → Biotinyl-5-AMP + PPi in the cytosol. Biotin:CoA ligase (AMP-forming) (EC 6.2.1.11, 6.3.4.10, 6.3.4.11), encoded by bhm:D558_1282.
- Apo-[carboxylase] + Biotinyl-5-AMP ⇌ Holo-[carboxylase] + AMP + 2 H+ in the cytosol. Biotinyl-5'-AMP:apo-[carboxylase] ligase (AMP-forming) (EC 6.3.4.10, 6.3.4.11, 6.3.4.15), encoded by bhm:D558_1282.
- 7-8-Diaminononanoate + ATP + CO2 → Dethiobiotin + ADP + Phosphate + 3 H+ in the cytosol. 7,8-Diaminononanoate:carbon-dioxide cyclo-ligase (EC 6.3.3.3), encoded by sgl:SG1466.
- Pimeloyl-CoA + L-Alanine + H+ ⇌ 8-Amino-7-oxononanoate + CoA + CO2 in the cytosol. 6-Carboxyhexanoyl-Coa:L-Alanine C-Carboxyhexanoyltransferase (Decarboxylating) (EC 2.3.1.47), encoded by bhm:D558_0638.

Genes: asr:WL1483_2156, bho:D560_1155, hag:BB497_00765, bhm:D558_1282, sgl:SG1466, bhm:D558_0638

Subsystem: Biotin metabolism